Tetracycline biosynthesis in Nocardia cyriacigeorgica (strain GUH-2)
Subsystem of Path2Models BMID000000141036, a genome-scale metabolic model of Nocardia cyriacigeorgica (strain GUH-2). It holds 2 reactions and 4 genes.
The model assigns no subsystems; reactions are grouped by the KEGG pathway of their KEGG reaction, so a group may be only a fragment of its pathway. Arrows are two-way because the pipeline did not curate directions.

- 2 H2O + FAD + 4-Dedimethylamine-4-oxo-anhydro-7-Cl-tetracycline ⇌ H(+) + FADH2 + dioxygen + Cl(-) + 4-Dedimethylamino-4-oxo-anhydrotetracycline in the intracellular. 4-keto-anhydrotetracycline:FADH2 oxidoreductase (7-halogenating) (EC 1.14.14.-), encoded by NOCYR_5153.
- H(+) + malonyl-CoA(5-) + ADP + phosphate ⇌ acetyl-CoA(4-) + ATP + bicarbonate in the intracellular. Acetyl-CoA:carbon-dioxide ligase (ADP-forming) (EC 6.4.1.2), encoded by NOCYR_0686 or NOCYR_1052 or NOCYR_4821.

Genes: NOCYR_5153, NOCYR_0686, NOCYR_1052, NOCYR_4821